KBase model GCF_001275345.1: Lysine biosynthesis
Organism: Kocuria palustris
8 reactions and 6 genes.
The model file names no subsystems; reactions are grouped by the subsystem or pathway that their identifiers have in BiGG, VMH, KEGG or MetaCyc, so a group may be only a fragment of its pathway.

1. rxn03012 (rxn03012_c0), EC 3.5.99.-
   L-2-Amino-6-oxopimelate → H2O + H+ + tetrahydrodipicolinate  (cytosol)

2. Succinyl-CoA:2,3,4,5-tetrahydropyridine-2,6-dicarboxylate N-succinyltransferase (rxn03031_c0), EC 2.3.1.117
   CoA + N-Succinyl-L-2-amino-6-oxopimelate → H2O + Succinyl-CoA + tetrahydrodipicolinate  (cytosol)
   Genes: KPaMU14_RS03435

3. N-Succinyl-LL-2,6-diaminoheptanedioate amidohydrolase (rxn01973_c0), EC 3.5.1.18
   H2O + N-Succinyl-L-2,6-diaminopimelate ⇌ Succinate + LL-2,6-Diaminopimelate  (cytosol)
   Genes: KPaMU14_RS03440

4. LL-2,6-Diaminoheptanedioate 2-epimerase (rxn01974_c0), EC 5.1.1.7
   LL-2,6-Diaminopimelate ⇌ meso-2,6-Diaminopimelate  (cytosol)
   Genes: KPaMU14_RS07970

5. UDP-N-acetylmuramoyl-L-alanyl-D-glutamate:(L)-meso-2,6-diaminoheptanedioate gamma-ligase (ADP-forming) (rxn02011_c0), EC 6.3.2.13
   ATP + meso-2,6-Diaminopimelate + UDP-N-acetylmuramoyl-L-alanyl-D-glutamate → ADP + Phosphate + H+ + UDP-N-acetylmuramoyl-L-alanyl-D-gamma-glutamyl-meso-2-6-diaminopimelate  (cytosol)
   Genes: KPaMU14_RS07235

6. UDP-N-acetylmuramoyl-L-alanyl-D-glutamyl-meso-2,6-diaminoheptanedioate:D-alanyl-D-alanine ligase(ADP-forming) (rxn03164_c0), EC 6.3.2.10, 6.3.2.15
   ATP + Ala-Ala + UDP-N-acetylmuramoyl-L-alanyl-D-gamma-glutamyl-meso-2-6-diaminopimelate → ADP + Phosphate + H+ + UDP-N-acetylmuramoyl-L-alanyl-D-glutamyl-6-carboxy-L-lysyl-D-alanyl- D-alanine  (cytosol)

7. meso-2,6-diaminoheptanedioate carboxy-lyase (L-lysine-forming) (rxn00313_c0), EC 4.1.1.20
   H+ + meso-2,6-Diaminopimelate → CO2 + L-Lysine  (cytosol)
   Genes: KPaMU14_RS04780 and KPaMU14_RS04105

8. 2,3,4,5-Tetrahydrodipicolinate:NADP+ oxidoreductase (rxn02929_c0), EC 1.3.1.26
   NADPH + H+ + Dihydrodipicolinate → NADP + tetrahydrodipicolinate  (cytosol)